A KEGG organism pathway
Organism: Puccinia striiformis f. sp. tritici (wheat yellow rust fungus) (Eukaryotes > Fungi > Basidiomycetes > Pucciniomycetes)
Derived from the reference map by orthology, which does not show that the pathway is active here.

[Reaction sequence 1]
(1) Pyruvate => (S)-2-Acetolactate. (S)-2-Acetolactate + CO2 <=> 2 Pyruvate (R00226, EC 2.2.1.6). Catalysed by acetolactate synthase I/II/III large subunit: Pst134EA_017411; acetolactate synthase I/III small subunit: Pst134EA_030243.
(2) (S)-2-Acetolactate <=> 3-Hydroxy-3-methyl-2-oxobutanoic acid (R05071, EC 1.1.1.86). Catalysed by ketol-acid reductoisomerase: Pst134EA_017323.
(3) 3-Hydroxy-3-methyl-2-oxobutanoic acid => (R)-2,3-Dihydroxy-3-methylbutanoate. (R)-2,3-Dihydroxy-3-methylbutanoate + NADP+ <=> 3-Hydroxy-3-methyl-2-oxobutanoic acid + NADPH + H+ (R04440, EC 1.1.1.86). Catalysed by ketol-acid reductoisomerase: Pst134EA_017323.
- Alternative to steps 2-3: (S)-2-Acetolactate => (R)-2,3-Dihydroxy-3-methylbutanoate. (R)-2,3-Dihydroxy-3-methylbutanoate + NADP+ <=> (S)-2-Acetolactate + NADPH + H+ (R04439, EC 1.1.1.86). Catalysed by ketol-acid reductoisomerase: Pst134EA_017323.
(4) (R)-2,3-Dihydroxy-3-methylbutanoate => 3-Methyl-2-oxobutanoic acid. (R)-2,3-Dihydroxy-3-methylbutanoate <=> 3-Methyl-2-oxobutanoic acid + H2O (R04441, EC 4.2.1.9). Catalysed by dihydroxy-acid dehydratase: Pst134EA_015851.
(5) 3-Methyl-2-oxobutanoic acid <=> L-Valine. L-Valine + 2-Oxoglutarate <=> 3-Methyl-2-oxobutanoic acid + L-Glutamate (R01214, EC 2.6.1.42). Catalysed by branched-chain amino acid aminotransferase: Pst134EA_011074, Pst134EA_011378.
(6) New starting compound: 2-Oxobutanoate => (S)-2-Aceto-2-hydroxybutanoate. Pyruvate + 2-Oxobutanoate <=> (S)-2-Aceto-2-hydroxybutanoate + CO2 (R08648, EC 2.2.1.6). Catalysed by acetolactate synthase I/II/III large subunit: Pst134EA_017411; acetolactate synthase I/III small subunit: Pst134EA_030243.
(7) (S)-2-Aceto-2-hydroxybutanoate <=> (R)-3-Hydroxy-3-methyl-2-oxopentanoate (R05069, EC 1.1.1.86). Catalysed by ketol-acid reductoisomerase: Pst134EA_017323.
(8) (R)-3-Hydroxy-3-methyl-2-oxopentanoate => (R)-2,3-Dihydroxy-3-methylpentanoate. (R)-2,3-Dihydroxy-3-methylpentanoate + NADP+ <=> (R)-3-Hydroxy-3-methyl-2-oxopentanoate + NADPH + H+ (R05068, EC 1.1.1.86). Catalysed by ketol-acid reductoisomerase: Pst134EA_017323.
(9) (R)-2,3-Dihydroxy-3-methylpentanoate => (S)-3-Methyl-2-oxopentanoic acid. (R)-2,3-Dihydroxy-3-methylpentanoate <=> (S)-3-Methyl-2-oxopentanoic acid + H2O (R05070, EC 4.2.1.9). Catalysed by dihydroxy-acid dehydratase: Pst134EA_015851.
(10) (S)-3-Methyl-2-oxopentanoic acid <=> L-Isoleucine. L-Isoleucine + 2-Oxoglutarate <=> (S)-3-Methyl-2-oxopentanoic acid + L-Glutamate (R02199, EC 2.6.1.42). Catalysed by branched-chain amino acid aminotransferase: Pst134EA_011074, Pst134EA_011378.

[Reaction sequence 2]
(1) 5-Phospho-alpha-D-ribose 1-diphosphate => 1-(5-Phospho-D-ribosyl)-ATP. 1-(5-Phospho-D-ribosyl)-ATP + Diphosphate <=> ATP + 5-Phospho-alpha-D-ribose 1-diphosphate (R01071, EC 2.4.2.17). Catalysed by ATP phosphoribosyltransferase: Pst134EA_015352.
(2) 1-(5-Phospho-D-ribosyl)-ATP => Phosphoribosyl-AMP. 1-(5-Phospho-D-ribosyl)-ATP + H2O <=> Phosphoribosyl-AMP + Diphosphate (R04035, EC 3.6.1.31). Catalysed by phosphoribosyl-ATP pyrophosphohydrolase / phosphoribosyl-AMP cyclohydrolase / histidinol dehydrogenase: Pst134EA_005041, Pst134EA_032370.
(3) Phosphoribosyl-AMP => 5-(5-Phospho-D-ribosylaminoformimino)-1-(5-phosphoribosyl)-imidazole-4-carboxamide. Phosphoribosyl-AMP + H2O <=> 5-(5-Phospho-D-ribosylaminoformimino)-1-(5-phosphoribosyl)-imidazole-4-carboxamide (R04037, EC 3.5.4.19). Catalysed by phosphoribosyl-ATP pyrophosphohydrolase / phosphoribosyl-AMP cyclohydrolase / histidinol dehydrogenase: Pst134EA_005041, Pst134EA_032370.
(4) 5-(5-Phospho-D-ribosylaminoformimino)-1-(5-phosphoribosyl)-imidazole-4-carboxamide <=> N-(5'-Phospho-D-1'-ribulosylformimino)-5-amino-1-(5''-phospho-D-ribosyl)-4-imidazolecarboxamide (R04640, EC 5.3.1.16). Catalysed by phosphoribosylformimino-5-aminoimidazole carboxamide ribotide isomerase: Pst134EA_027845.
(5) N-(5'-Phospho-D-1'-ribulosylformimino)-5-amino-1-(5''-phospho-D-ribosyl)-4-imidazolecarboxamide => D-erythro-1-(Imidazol-4-yl)glycerol 3-phosphate. N-(5'-Phospho-D-1'-ribulosylformimino)-5-amino-1-(5''-phospho-D-ribosyl)-4-imidazolecarboxamide + L-Glutamine <=> D-erythro-1-(Imidazol-4-yl)glycerol 3-phosphate + 1-(5'-Phosphoribosyl)-5-amino-4-imidazolecarboxamide + L-Glutamate (R04558, EC 4.3.2.10). Catalysed by imidazole glycerol-phosphate synthase: Pst134EA_007736.
(6) D-erythro-1-(Imidazol-4-yl)glycerol 3-phosphate => 3-(Imidazol-4-yl)-2-oxopropyl phosphate. D-erythro-1-(Imidazol-4-yl)glycerol 3-phosphate <=> 3-(Imidazol-4-yl)-2-oxopropyl phosphate + H2O (R03457, EC 4.2.1.19). Catalysed by imidazoleglycerol-phosphate dehydratase: Pst134EA_019182, Pst134EA_019193.
(7) 3-(Imidazol-4-yl)-2-oxopropyl phosphate => L-Histidinol phosphate. L-Histidinol phosphate + 2-Oxoglutarate <=> 3-(Imidazol-4-yl)-2-oxopropyl phosphate + L-Glutamate (R03243, EC 2.6.1.9). Catalysed by histidinol-phosphate aminotransferase: Pst134EA_019558.
(8) L-Histidinol phosphate => L-Histidinol. L-Histidinol phosphate + H2O <=> L-Histidinol + Orthophosphate (R03013, EC 3.1.3.15). Catalysed by histidinol-phosphatase (PHP family): Pst134EA_020711.
(9) L-Histidinol => L-Histidinal. L-Histidinol + NAD+ <=> L-Histidinal + NADH + H+ (R03012, EC 1.1.1.23). Catalysed by phosphoribosyl-ATP pyrophosphohydrolase / phosphoribosyl-AMP cyclohydrolase / histidinol dehydrogenase: Pst134EA_005041, Pst134EA_032370.
(10) L-Histidinal => L-Histidine. L-Histidinal + H2O + NAD+ <=> L-Histidine + NADH + H+ (R01163, EC 1.1.1.23). Catalysed by phosphoribosyl-ATP pyrophosphohydrolase / phosphoribosyl-AMP cyclohydrolase / histidinol dehydrogenase: Pst134EA_005041, Pst134EA_032370.

[Reaction sequence 3]
(1) Phosphoenolpyruvate + D-Erythrose 4-phosphate => 2-Dehydro-3-deoxy-D-arabino-heptonate 7-phosphate. Phosphoenolpyruvate + D-Erythrose 4-phosphate + H2O <=> 2-Dehydro-3-deoxy-D-arabino-heptonate 7-phosphate + Orthophosphate (R01826, EC 2.5.1.54). Catalysed by 3-deoxy-7-phosphoheptulonate synthase: Pst134EA_000653, Pst134EA_001015, Pst134EA_013018, Pst134EA_013731, Pst134EA_013748, Pst134EA_015461, Pst134EA_029229.
(2) 2-Dehydro-3-deoxy-D-arabino-heptonate 7-phosphate => 3-Dehydroquinate. 2-Dehydro-3-deoxy-D-arabino-heptonate 7-phosphate <=> 3-Dehydroquinate + Orthophosphate (R03083, EC 4.2.3.4). Catalysed by pentafunctional AROM polypeptide: Pst134EA_027839.
(3) 3-Dehydroquinate => 3-Dehydroshikimate. 3-Dehydroquinate <=> 3-Dehydroshikimate + H2O (R03084, EC 4.2.1.10). Catalysed by pentafunctional AROM polypeptide: Pst134EA_027839.
(4) 3-Dehydroshikimate => Shikimate. Shikimate + NADP+ <=> 3-Dehydroshikimate + NADPH + H+ (R02413, EC 1.1.1.25). Catalysed by pentafunctional AROM polypeptide: Pst134EA_027839.
(5) Shikimate => Shikimate 3-phosphate. ATP + Shikimate <=> ADP + Shikimate 3-phosphate (R02412, EC 2.7.1.71). Catalysed by pentafunctional AROM polypeptide: Pst134EA_027839.
(6) Shikimate 3-phosphate => 5-O-(1-Carboxyvinyl)-3-phosphoshikimate. Phosphoenolpyruvate + Shikimate 3-phosphate <=> Orthophosphate + 5-O-(1-Carboxyvinyl)-3-phosphoshikimate (R03460, EC 2.5.1.19). Catalysed by pentafunctional AROM polypeptide: Pst134EA_027839.
(7) 5-O-(1-Carboxyvinyl)-3-phosphoshikimate => Chorismate. 5-O-(1-Carboxyvinyl)-3-phosphoshikimate <=> Chorismate + Orthophosphate (R01714, EC 4.2.3.5). Catalysed by chorismate synthase: Pst134EA_027945.

[Reaction sequence 4]
(1) Chorismate => Anthranilate. Chorismate + Ammonia <=> Anthranilate + Pyruvate + H2O (R00985, EC 4.1.3.27). Catalysed by anthranilate synthase component I: Pst134EA_013226; anthranilate synthase / indole-3-glycerol phosphate synthase / phosphoribosylanthranilate isomerase: Pst134EA_011096. Alternatively: Chorismate + L-Glutamine <=> Anthranilate + Pyruvate + L-Glutamate (R00986, EC 4.1.3.27). Catalysed by anthranilate synthase component I: Pst134EA_013226; anthranilate synthase / indole-3-glycerol phosphate synthase / phosphoribosylanthranilate isomerase: Pst134EA_011096.
(2) Anthranilate => N-(5-Phospho-D-ribosyl)anthranilate. N-(5-Phospho-D-ribosyl)anthranilate + Diphosphate <=> Anthranilate + 5-Phospho-alpha-D-ribose 1-diphosphate (R01073, EC 2.4.2.18). Catalysed by anthranilate phosphoribosyltransferase: Pst134EA_000892.
(3) N-(5-Phospho-D-ribosyl)anthranilate <=> 1-(2-Carboxyphenylamino)-1-deoxy-D-ribulose 5-phosphate (R03509, EC 5.3.1.24). Catalysed by anthranilate synthase / indole-3-glycerol phosphate synthase / phosphoribosylanthranilate isomerase: Pst134EA_011096.
(4) 1-(2-Carboxyphenylamino)-1-deoxy-D-ribulose 5-phosphate => Indoleglycerol phosphate. 1-(2-Carboxyphenylamino)-1-deoxy-D-ribulose 5-phosphate <=> Indoleglycerol phosphate + CO2 + H2O (R03508, EC 4.1.1.48). Catalysed by anthranilate synthase / indole-3-glycerol phosphate synthase / phosphoribosylanthranilate isomerase: Pst134EA_011096.
(5) Indoleglycerol phosphate => L-Tryptophan. L-Serine + Indoleglycerol phosphate <=> L-Tryptophan + D-Glyceraldehyde 3-phosphate + H2O (R02722, EC 4.2.1.20). Catalysed by tryptophan synthase: Pst134EA_002540, Pst134EA_025750.

[Reaction sequence 5]
(1) Glycerone phosphate <=> D-Glyceraldehyde 3-phosphate. D-Glyceraldehyde 3-phosphate <=> Glycerone phosphate (R01015, EC 5.3.1.1). Catalysed by triosephosphate isomerase (TIM): Pst134EA_001087.
(2) D-Glyceraldehyde 3-phosphate <=> 3-Phospho-D-glyceroyl phosphate. D-Glyceraldehyde 3-phosphate + Orthophosphate + NAD+ <=> 3-Phospho-D-glyceroyl phosphate + NADH + H+ (R01061, EC 1.2.1.12). Catalysed by glyceraldehyde 3-phosphate dehydrogenase (phosphorylating): Pst134EA_017387.
(3) 3-Phospho-D-glyceroyl phosphate <=> 3-Phospho-D-glycerate. ATP + 3-Phospho-D-glycerate <=> ADP + 3-Phospho-D-glyceroyl phosphate (R01512, EC 2.7.2.3). Catalysed by phosphoglycerate kinase: Pst134EA_021360, Pst134EA_031782.
(4) 3-Phospho-D-glycerate <=> 2-Phospho-D-glycerate. 2-Phospho-D-glycerate <=> 3-Phospho-D-glycerate (R01518, EC 5.4.2.11). Catalysed by 2,3-bisphosphoglycerate-dependent phosphoglycerate mutase: Pst134EA_004872, Pst134EA_004907, Pst134EA_027865.
(5) 2-Phospho-D-glycerate <=> Phosphoenolpyruvate. 2-Phospho-D-glycerate <=> Phosphoenolpyruvate + H2O (R00658, EC 4.2.1.11). Catalysed by enolase 1/2/3: Pst134EA_015436.
(6) Phosphoenolpyruvate => Pyruvate. ATP + Pyruvate <=> ADP + Phosphoenolpyruvate (R00200, EC 2.7.1.40). Catalysed by pyruvate kinase: Pst134EA_011233.

[Reaction sequence 6]
(1) L-Aspartate => 4-Phospho-L-aspartate. ATP + L-Aspartate <=> ADP + 4-Phospho-L-aspartate (R00480, EC 2.7.2.4). Catalysed by aspartate kinase: Pst134EA_016006, Pst134EA_016012, Pst134EA_016022.
(2) 4-Phospho-L-aspartate => L-Aspartate 4-semialdehyde. L-Aspartate 4-semialdehyde + Orthophosphate + NADP+ <=> 4-Phospho-L-aspartate + NADPH + H+ (R02291, EC 1.2.1.11). Catalysed by aspartate-semialdehyde dehydrogenase: Pst134EA_000258, Pst134EA_004883.
(3) L-Aspartate 4-semialdehyde => L-Homoserine. L-Homoserine + NAD+ <=> L-Aspartate 4-semialdehyde + NADH + H+ (R01773, EC 1.1.1.3). Catalysed by homoserine dehydrogenase: Pst134EA_005353, Pst134EA_032914. Alternatively: L-Homoserine + NADP+ <=> L-Aspartate 4-semialdehyde + NADPH + H+ (R01775, EC 1.1.1.3). Catalysed by homoserine dehydrogenase: Pst134EA_005353, Pst134EA_032914.
(4) L-Homoserine => O-Phospho-L-homoserine. ATP + L-Homoserine <=> ADP + O-Phospho-L-homoserine (R01771, EC 2.7.1.39). Catalysed by homoserine kinase: Pst134EA_030436.
(5) O-Phospho-L-homoserine => L-Threonine. O-Phospho-L-homoserine + H2O <=> L-Threonine + Orthophosphate (R01466, EC 4.2.3.1). Catalysed by threonine synthase: Pst134EA_019028.

[Reaction sequence 7]
(1) L-Glutamate => N-Acetyl-L-glutamate. Acetyl-CoA + L-Glutamate <=> CoA + N-Acetyl-L-glutamate (R00259, EC 2.3.1.1). Catalysed by amino-acid N-acetyltransferase: Pst134EA_020955; glutamate N-acetyltransferase / amino-acid N-acetyltransferase: Pst134EA_025861.
(2) N-Acetyl-L-glutamate => N-Acetyl-L-glutamate 5-phosphate. ATP + N-Acetyl-L-glutamate <=> ADP + N-Acetyl-L-glutamate 5-phosphate (R02649, EC 2.7.2.8). Catalysed by N-acetyl-gamma-glutamyl-phosphate reductase / acetylglutamate kinase: Pst134EA_024440.
(3) N-Acetyl-L-glutamate 5-phosphate => N-Acetyl-L-glutamate 5-semialdehyde. N-Acetyl-L-glutamate 5-semialdehyde + Orthophosphate + NADP+ <=> N-Acetyl-L-glutamate 5-phosphate + NADPH + H+ (R03443, EC 1.2.1.38). Catalysed by N-acetyl-gamma-glutamyl-phosphate reductase / acetylglutamate kinase: Pst134EA_024440.
(4) N-Acetyl-L-glutamate 5-semialdehyde => N-Acetylornithine. N-Acetylornithine + 2-Oxoglutarate <=> N-Acetyl-L-glutamate 5-semialdehyde + L-Glutamate (R02283, EC 2.6.1.11). Catalysed by acetylornithine aminotransferase: Pst134EA_024080, Pst134EA_029330.
(5) N-Acetylornithine => L-Ornithine. N-Acetylornithine + L-Glutamate <=> L-Ornithine + N-Acetyl-L-glutamate (R02282, EC 2.3.1.35). Catalysed by glutamate N-acetyltransferase / amino-acid N-acetyltransferase: Pst134EA_025861.

[Reaction sequence 8]
(1) Oxaloacetate + Acetyl-CoA => Citrate. Citrate + CoA <=> Acetyl-CoA + H2O + Oxaloacetate (R00351, EC 2.3.3.1). Catalysed by citrate synthase: Pst134EA_009637.
(2) Citrate => Isocitrate. Citrate <=> cis-Aconitate + H2O (R01325, EC 4.2.1.3). Catalysed by aconitate hydratase: Pst134EA_000488. Then: Isocitrate <=> cis-Aconitate + H2O (R01900, EC 4.2.1.3). Catalysed by aconitate hydratase: Pst134EA_000488. Alternatively: Citrate <=> Isocitrate (R01324, EC 4.2.1.3). Catalysed by aconitate hydratase: Pst134EA_000488.
(3) Isocitrate => 2-Oxoglutarate. Isocitrate + NADP+ <=> Oxalosuccinate + NADPH + H+ (R01899, EC 1.1.1.42). Catalysed by isocitrate dehydrogenase: Pst134EA_003138. Then: Oxalosuccinate <=> 2-Oxoglutarate + CO2 (R00268, EC 1.1.1.42). Catalysed by isocitrate dehydrogenase: Pst134EA_003138. Alternatively: Isocitrate + NADP+ <=> 2-Oxoglutarate + CO2 + NADPH + H+ (R00267, EC 1.1.1.42). Catalysed by isocitrate dehydrogenase: Pst134EA_003138. Alternatively: Isocitrate + NAD+ <=> 2-Oxoglutarate + CO2 + NADH + H+ (R00709, EC 1.1.1.41). Catalysed by isocitrate dehydrogenase (NAD+): Pst134EA_011105, Pst134EA_033408.

[Reaction sequence 9]
(1) 2-Oxoglutarate + Acetyl-CoA => (R)-2-Hydroxybutane-1,2,4-tricarboxylate. Acetyl-CoA + H2O + 2-Oxoglutarate <=> (R)-2-Hydroxybutane-1,2,4-tricarboxylate + CoA (R00271, EC 2.3.3.14). Catalysed by homocitrate synthase: Pst134EA_019740.
(2) (R)-2-Hydroxybutane-1,2,4-tricarboxylate => (Z)-But-1-ene-1,2,4-tricarboxylate. (R)-2-Hydroxybutane-1,2,4-tricarboxylate <=> (Z)-But-1-ene-1,2,4-tricarboxylate + H2O (R03444, EC 4.2.1.-). Catalysed by homoaconitase: Pst134EA_023201.
(3) (Z)-But-1-ene-1,2,4-tricarboxylate => Homoisocitrate. Homoisocitrate <=> (Z)-But-1-ene-1,2,4-tricarboxylate + H2O (R04371, EC 4.2.1.36). Catalysed by homoaconitate hydratase: Pst134EA_025611.
(4) Homoisocitrate => 2-Oxoadipate. Homoisocitrate + NAD+ <=> 2-Oxoadipate + CO2 + NADH + H+ (R01934, EC 1.1.1.87). Catalysed by homoisocitrate dehydrogenase: Pst134EA_026693.

[Reaction sequence 10]
(1) L-Glutamate => L-Glutamyl 5-phosphate. ATP + L-Glutamate <=> ADP + L-Glutamyl 5-phosphate (R00239, EC 2.7.2.11). Catalysed by glutamate 5-kinase: Pst134EA_027140, Pst134EA_027144.
(2) L-Glutamyl 5-phosphate => L-Glutamate 5-semialdehyde. L-Glutamate 5-semialdehyde + Orthophosphate + NADP+ <=> L-Glutamyl 5-phosphate + NADPH + H+ (R03313, EC 1.2.1.41). Catalysed by glutamate-5-semialdehyde dehydrogenase: Pst134EA_015078.
(3) L-Glutamate 5-semialdehyde => (S)-1-Pyrroline-5-carboxylate. L-Glutamate 5-semialdehyde <=> (S)-1-Pyrroline-5-carboxylate + H2O (R03314). Non-enzymatic.
(4) (S)-1-Pyrroline-5-carboxylate => L-Proline. L-Proline + NADP+ <=> (S)-1-Pyrroline-5-carboxylate + NADPH + H+ (R01251, EC 1.5.1.2). Catalysed by pyrroline-5-carboxylate reductase: Pst134EA_019488.

[Reaction sequence 11]
(1) Carbamoyl phosphate + L-Ornithine => L-Citrulline. Carbamoyl phosphate + L-Ornithine <=> Orthophosphate + L-Citrulline (R01398, EC 2.1.3.3). Catalysed by ornithine carbamoyltransferase: Pst134EA_022768.
(2) L-Citrulline + L-Aspartate => N-(L-Arginino)succinate. ATP + L-Citrulline + L-Aspartate <=> AMP + Diphosphate + N-(L-Arginino)succinate (R01954, EC 6.3.4.5). Catalysed by argininosuccinate synthase: Pst134EA_002561, Pst134EA_029269.
(3) N-(L-Arginino)succinate => L-Arginine + Fumarate. N-(L-Arginino)succinate <=> Fumarate + L-Arginine (R01086, EC 4.3.2.1). Catalysed by argininosuccinate lyase: Pst134EA_017779.

[Reaction sequence 12]
(1) L-Serine + L-Homocysteine => L-Cystathionine. L-Serine + L-Homocysteine <=> L-Cystathionine + H2O (R01290, EC 4.2.1.22). Catalysed by cystathionine beta-synthase: Pst134EA_000600.
(2) L-Cystathionine => L-Cysteine. L-Cystathionine + H2O <=> L-Cysteine + Ammonia + 2-Oxobutanoate (R01001, EC 4.4.1.1). Catalysed by cystathionine gamma-lyase: Pst134EA_028986.

[Reaction sequence 13 (genes listed for only part of it)]
(1) L-Aspartate => 4-Phospho-L-aspartate. Reaction R00480 (Pst134EA_016006, Pst134EA_016012, Pst134EA_016022), as in step 1 of reaction sequence 6.
(2) 4-Phospho-L-aspartate => L-Aspartate 4-semialdehyde. Reaction R02291 (Pst134EA_000258, Pst134EA_004883), as in step 2 of reaction sequence 6.
(3) L-Aspartate 4-semialdehyde => L-Homoserine. Reaction R01773 (Pst134EA_005353, Pst134EA_032914), as in step 3 of reaction sequence 6. Alternatively: Reaction R01775 (Pst134EA_005353, Pst134EA_032914), as in step 3 of reaction sequence 6.
(4) L-Homoserine => O-Succinyl-L-homoserine. Succinyl-CoA + L-Homoserine <=> CoA + O-Succinyl-L-homoserine (R01777, EC 2.3.1.46). Catalysed by homoserine O-acetyltransferase/O-succinyltransferase: Pst134EA_027908.
(5) O-Succinyl-L-homoserine => L-Cystathionine. O-Succinyl-L-homoserine + L-Cysteine <=> L-Cystathionine + Succinate (R03260, EC 2.5.1.48). Catalysed by cystathionine gamma-synthase: Pst134EA_025439.
(6) From the product of step 3: L-Homoserine => O-Phospho-L-homoserine. Reaction R01771 (Pst134EA_030436), as in step 4 of reaction sequence 6.
(7) O-Phospho-L-homoserine => L-Cystathionine. Reaction R13363. No gene is listed for this step.
(8) L-Cystathionine => L-Homocysteine. Reaction R01286. No gene is listed for this step.
(9) L-Homocysteine => L-Methionine. 5-Methyltetrahydropteroyltri-L-glutamate + L-Homocysteine <=> Tetrahydropteroyltri-L-glutamate + L-Methionine (R04405, EC 2.1.1.14). Catalysed by 5-methyltetrahydropteroyltriglutamate--homocysteine methyltransferase: Pst134EA_019054.

[Reaction sequence 14 (genes listed for only part of it)]
(1) 2-Oxoglutarate + Acetyl-CoA => (R)-2-Hydroxybutane-1,2,4-tricarboxylate. Reaction R00271 (Pst134EA_019740), as in step 1 of reaction sequence 9.
(2) (R)-2-Hydroxybutane-1,2,4-tricarboxylate => (Z)-But-1-ene-1,2,4-tricarboxylate. Reaction R03444 (Pst134EA_023201), as in step 2 of reaction sequence 9.
(3) (Z)-But-1-ene-1,2,4-tricarboxylate => Homoisocitrate. Reaction R04371 (Pst134EA_025611), as in step 3 of reaction sequence 9.
(4) Homoisocitrate => 2-Oxoadipate. Reaction R01934 (Pst134EA_026693), as in step 4 of reaction sequence 9.
(5) 2-Oxoadipate <=> L-2-Aminoadipate. Reaction R01939. No gene is listed for this step.
(6) L-2-Aminoadipate => L-2-Aminoadipate adenylate. L-2-Aminoadipate + ATP <=> L-2-Aminoadipate adenylate + Diphosphate (R03098, EC 1.2.1.95). Catalysed by L-2-aminoadipate reductase: Pst134EA_024066.
(7) L-2-Aminoadipate adenylate => alpha-Aminoadipoyl-S-acyl enzyme. L-2-Aminoadipate adenylate + Holo-Lys2 <=> alpha-Aminoadipoyl-S-acyl enzyme + AMP (R04863, EC 1.2.1.95). Catalysed by L-2-aminoadipate reductase: Pst134EA_024066.
(8) alpha-Aminoadipoyl-S-acyl enzyme => L-2-Aminoadipate 6-semialdehyde. alpha-Aminoadipoyl-S-acyl enzyme + NADPH + H+ <=> L-2-Aminoadipate 6-semialdehyde + Holo-Lys2 + NADP+ (R04390, EC 1.2.1.95). Catalysed by L-2-aminoadipate reductase: Pst134EA_024066.
(9) L-2-Aminoadipate 6-semialdehyde => N6-(L-1,3-Dicarboxypropyl)-L-lysine. N6-(L-1,3-Dicarboxypropyl)-L-lysine + NADP+ + H2O <=> L-Glutamate + L-2-Aminoadipate 6-semialdehyde + NADPH + H+ (R02315, EC 1.5.1.10). Catalysed by spermidine synthase / saccharopine dehydrogenase (NADP+, L-glutamate-forming): Pst134EA_009050.
(10) N6-(L-1,3-Dicarboxypropyl)-L-lysine => L-Lysine. N6-(L-1,3-Dicarboxypropyl)-L-lysine + NAD+ + H2O <=> L-Lysine + 2-Oxoglutarate + NADH + H+ (R00715, EC 1.5.1.7). Catalysed by saccharopine dehydrogenase (NAD+, L-lysine forming): Pst134EA_003218.

[Reaction sequence 15]
(1) Chorismate <=> Prephenate (R01715, EC 5.4.99.5). Catalysed by chorismate mutase: Pst134EA_013457.
(2) Prephenate => 3-(4-Hydroxyphenyl)pyruvate. Prephenate + NADP+ <=> 3-(4-Hydroxyphenyl)pyruvate + CO2 + NADPH + H+ (R01730, EC 1.3.1.13). Catalysed by prephenate dehydrogenase (NADP+): Pst134EA_013834.
(3) 3-(4-Hydroxyphenyl)pyruvate => L-Tyrosine. L-Tyrosine + 2-Oxoglutarate <=> 3-(4-Hydroxyphenyl)pyruvate + L-Glutamate (R00734, EC 2.6.1.1, 2.6.1.9). Catalysed by histidinol-phosphate aminotransferase: Pst134EA_019558; aspartate aminotransferase, cytoplasmic: Pst134EA_002410; aspartate aminotransferase, mitochondrial: Pst134EA_007643, Pst134EA_033254, Pst134EA_033255.

[Reaction sequence 16 (genes listed for only part of it)]
(1) D-Fructose 6-phosphate + D-Glyceraldehyde 3-phosphate <=> D-Erythrose 4-phosphate + D-Xylulose 5-phosphate. Reaction R01067. No gene is listed for this step.
(2) D-Erythrose 4-phosphate + D-Fructose 6-phosphate <=> Sedoheptulose 7-phosphate + D-Glyceraldehyde 3-phosphate. Sedoheptulose 7-phosphate + D-Glyceraldehyde 3-phosphate <=> D-Erythrose 4-phosphate + D-Fructose 6-phosphate (R08575, EC 2.2.1.2). Catalysed by transaldolase: Pst134EA_019512.
(3) Sedoheptulose 7-phosphate + D-Glyceraldehyde 3-phosphate <=> D-Ribose 5-phosphate + D-Xylulose 5-phosphate. Reaction R01641. No gene is listed for this step.
(4) D-Xylulose 5-phosphate <=> D-Ribulose 5-phosphate. D-Ribulose 5-phosphate <=> D-Xylulose 5-phosphate (R01529, EC 5.1.3.1). Catalysed by ribulose-phosphate 3-epimerase: Pst134EA_011559.
(5) D-Ribulose 5-phosphate <=> D-Ribose 5-phosphate. D-Ribose 5-phosphate <=> D-Ribulose 5-phosphate (R01056, EC 5.3.1.6). Catalysed by ribose 5-phosphate isomerase A: Pst134EA_015854, Pst134EA_028193.

[Reaction sequence 17 (genes listed for only part of it)]
(1) 3-Phospho-D-glycerate <=> 3-Phosphonooxypyruvate. 3-Phospho-D-glycerate + NAD+ <=> 3-Phosphonooxypyruvate + NADH + H+ (R01513, EC 1.1.1.95). Catalysed by D-3-phosphoglycerate dehydrogenase / 2-oxoglutarate reductase: Pst134EA_007053, Pst134EA_032523.
(2) 3-Phosphonooxypyruvate <=> O-Phospho-L-serine. O-Phospho-L-serine + 2-Oxoglutarate <=> 3-Phosphonooxypyruvate + L-Glutamate (R04173, EC 2.6.1.52). Catalysed by phosphoserine aminotransferase: Pst134EA_017408.
(3) O-Phospho-L-serine => L-Serine. Reaction R00582. No gene is listed for this step.

[Reaction sequence 18 (genes listed for only part of it)]
(1) D-Ribulose 5-phosphate + Formaldehyde <=> D-arabino-Hex-3-ulose 6-phosphate. Reaction R05338. No gene is listed for this step.
(2) D-arabino-Hex-3-ulose 6-phosphate <=> D-Fructose 6-phosphate. Reaction R05339. No gene is listed for this step.
(3) D-Fructose 6-phosphate <=> D-Fructose 1,6-bisphosphate. ATP + D-Fructose 6-phosphate <=> ADP + D-Fructose 1,6-bisphosphate (R00756, EC 2.7.1.11). Catalysed by 6-phosphofructokinase 1: Pst134EA_028218, Pst134EA_032278.
(4) D-Fructose 1,6-bisphosphate <=> D-Glyceraldehyde 3-phosphate. D-Fructose 1,6-bisphosphate <=> Glycerone phosphate + D-Glyceraldehyde 3-phosphate (R01068, EC 4.1.2.13). Catalysed by fructose-bisphosphate aldolase, class II: Pst134EA_013487.

[Further reactions]
- L-Threonine => 2-Oxobutanoate. L-Threonine <=> 2-Oxobutanoate + Ammonia (R00996, EC 4.3.1.19). Catalysed by threonine dehydratase: Pst134EA_012995.
- L-Methionine => S-Adenosyl-L-methionine. Orthophosphate + Diphosphate + S-Adenosyl-L-methionine <=> ATP + L-Methionine + H2O (R00177, EC 2.5.1.6). Catalysed by S-adenosylmethionine synthetase: Pst134EA_001125, Pst134EA_027139, Pst134EA_027143.
- L-Arginine => L-Ornithine + Urea. L-Arginine + H2O <=> L-Ornithine + Urea (R00551, EC 3.5.3.1). Catalysed by arginase: Pst134EA_011242.
- D-erythro-3-Methylmalate => 2-Oxobutanoate. 2-Oxobutanoate + CO2 + NADH + H+ <=> D-erythro-3-Methylmalate + NAD+ (R00994, EC 1.1.1.85). Catalysed by 3-isopropylmalate dehydrogenase: Pst134EA_005203.
- Phenylpyruvate => L-Phenylalanine. L-Phenylalanine + 2-Oxoglutarate <=> Phenylpyruvate + L-Glutamate (R00694, EC 2.6.1.1, 2.6.1.9). Catalysed by histidinol-phosphate aminotransferase: Pst134EA_019558; aspartate aminotransferase, cytoplasmic: Pst134EA_002410; aspartate aminotransferase, mitochondrial: Pst134EA_007643, Pst134EA_033254, Pst134EA_033255.
- O-Acetyl-L-serine + Hydrogen sulfide => L-Cysteine. O-Acetyl-L-serine + Hydrogen sulfide <=> L-Cysteine + Acetate (R00897, EC 2.5.1.47). Catalysed by cysteine synthase: Pst134EA_022881.
- D-Ribose 5-phosphate => 5-Phospho-alpha-D-ribose 1-diphosphate. ATP + D-Ribose 5-phosphate <=> AMP + 5-Phospho-alpha-D-ribose 1-diphosphate (R01049, EC 2.7.6.1). Catalysed by ribose-phosphate pyrophosphokinase: Pst134EA_017963, Pst134EA_029005.
- Pyruvate => Oxaloacetate. ATP + Pyruvate + HCO3- <=> ADP + Orthophosphate + Oxaloacetate (R00344, EC 6.4.1.1). Catalysed by pyruvate carboxylase: Pst134EA_022952.
- 3-Methyl-2-oxobutanoic acid => alpha-Isopropylmalate. alpha-Isopropylmalate + CoA <=> Acetyl-CoA + 3-Methyl-2-oxobutanoic acid + H2O (R01213, EC 2.3.3.13). Catalysed by 2-isopropylmalate synthase: Pst134EA_013212.
- alpha-Isopropylmalate => (2R,3S)-3-Isopropylmalate. (2R,3S)-3-Isopropylmalate <=> alpha-Isopropylmalate (R10170, EC 4.2.1.33). Catalysed by 3-isopropylmalate dehydratase: Pst134EA_000102, Pst134EA_011722.
- (2R,3S)-3-Isopropylmalate => 4-Methyl-2-oxopentanoate. (2R,3S)-3-Isopropylmalate + NAD+ <=> 4-Methyl-2-oxopentanoate + CO2 + NADH + H+ (R10052, EC 1.1.1.85). Catalysed by 3-isopropylmalate dehydrogenase: Pst134EA_005203.
- L-Aspartate <=> Oxaloacetate. L-Aspartate + 2-Oxoglutarate <=> Oxaloacetate + L-Glutamate (R00355, EC 2.6.1.1). Catalysed by aspartate aminotransferase, cytoplasmic: Pst134EA_002410; aspartate aminotransferase, mitochondrial: Pst134EA_007643, Pst134EA_033254, Pst134EA_033255.
- L-Aspartate => L-Asparagine. ATP + L-Aspartate + L-Glutamine + H2O <=> AMP + Diphosphate + L-Asparagine + L-Glutamate (R00578, EC 6.3.5.4). Catalysed by asparagine synthase (glutamine-hydrolysing): Pst134EA_000056.
- L-Glutamate => L-Glutamine. ATP + L-Glutamate + Ammonia <=> ADP + Orthophosphate + L-Glutamine (R00253, EC 6.3.1.2). Catalysed by glutamine synthetase: Pst134EA_002664, Pst134EA_028944.
- L-Threonine <=> Glycine. L-Threonine <=> Glycine + Acetaldehyde (R00751, EC 4.1.2.48). Catalysed by threonine aldolase: Pst134EA_011244.
- Glycine <=> L-Serine. 5,10-Methylenetetrahydrofolate + Glycine + H2O <=> Tetrahydrofolate + L-Serine (R00945, EC 2.1.2.1). Catalysed by glycine hydroxymethyltransferase: Pst134EA_024567.
- L-Serine => Pyruvate. L-Serine <=> Pyruvate + Ammonia (R00220, EC 4.3.1.19). Catalysed by threonine dehydratase: Pst134EA_012995.
- L-2-Aminoadipate => L-2-Aminoadipate 6-semialdehyde. L-2-Aminoadipate 6-semialdehyde + NADP+ + AMP + Diphosphate <=> L-2-Aminoadipate + NADPH + H+ + ATP (R11679, EC 1.2.1.95). Catalysed by L-2-aminoadipate reductase: Pst134EA_024066.
- 2-Oxoglutarate <=> L-Glutamate. L-Alanine + 2-Oxoglutarate <=> Pyruvate + L-Glutamate (R00258, EC 2.6.1.2). Catalysed by alanine transaminase: Pst134EA_024348.
- (S)-1-Pyrroline-5-carboxylate => L-Proline. L-Proline + NAD+ <=> (S)-1-Pyrroline-5-carboxylate + NADH + H+ (R01248, EC 1.5.1.2). Catalysed by pyrroline-5-carboxylate reductase: Pst134EA_019488.
- O-Phospho-L-serine => L-Cysteine. O-Phospho-L-serine + Hydrogen sulfide <=> L-Cysteine + Orthophosphate (R07274, EC 2.5.1.47). Catalysed by cysteine synthase: Pst134EA_022881.
- L-Histidinol => L-Histidine. L-Histidinol + 2 NAD+ + H2O <=> L-Histidine + 2 NADH + 2 H+ (R01158, EC 1.1.1.23). Catalysed by phosphoribosyl-ATP pyrophosphohydrolase / phosphoribosyl-AMP cyclohydrolase / histidinol dehydrogenase: Pst134EA_005041, Pst134EA_032370.
- L-Leucine <=> 4-Methyl-2-oxopentanoate. L-Leucine + 2-Oxoglutarate <=> 4-Methyl-2-oxopentanoate + L-Glutamate (R01090, EC 2.6.1.42). Catalysed by branched-chain amino acid aminotransferase: Pst134EA_011074, Pst134EA_011378.

[Other genes on the map]
- Pst134EA_002810: hypothetical protein [K00264; EC 1.4.1.14]

Name of this pathway: Biosynthesis of amino acids - Puccinia striiformis f. sp. tritici (wheat yellow rust fungus)
KEGG pathway pstr01230
Class: Pathway map

[Modules complete in this genome]
- Valine/isoleucine biosynthesis, pyruvate => valine / 2-oxobutanoate => isoleucine (M00019)
- Shikimate pathway, phosphoenolpyruvate + erythrose-4P => chorismate (M00022)
- Tryptophan biosynthesis, chorismate => tryptophan (M00023)
- Histidine biosynthesis, PRPP => histidine (M00026)
- Ornithine biosynthesis, glutamate => ornithine (M00028)
- Cysteine biosynthesis, homocysteine + serine => cysteine (M00338)
- Citrate cycle, first carbon oxidation, oxaloacetate => 2-oxoglutarate (M00010)
- Glycolysis, core module involving three-carbon compounds (M00002)
- PRPP biosynthesis, ribose-5P => PRPP (M00005)
- Lysine biosynthesis, 2-oxoglutarate => 2-oxoadipate (M00433)
- Proline biosynthesis, glutamate => proline (M00015)
- Threonine biosynthesis, aspartate => homoserine => threonine (M00018)
- Isoleucine biosynthesis, threonine => 2-oxobutanoate => isoleucine (M00570)
- Leucine biosynthesis, 2-oxoisovalerate => 2-oxoisocaproate (M00432)
- Arginine biosynthesis, ornithine => arginine (M00844)
